1950469.0 (lanl/friendlyNets): cyanophycin metabolism
Organism: Bacteroidales bacterium UBA2930
4 reactions and 2 genes.
The model file names no subsystems; reactions are grouped by the subsystem or pathway that their identifiers have in BiGG, VMH, KEGG or MetaCyc, so a group may be only a fragment of its pathway.

- [L-4-(L-arginin-2-N-yl)aspartate]3 + ATP + L-Aspartate <-> cyanophycin primer-L-aspartate + ADP + Phosphate + H+ in the cytosol. rxn46365_c0 (EC 6.3.2.29), encoded by MDA3822456.1.
- ATP + L-Arginine + cyanophycin primer-L-aspartate <-> ADP + Phosphate + [L-4-(L-arginin-2-N-yl)aspartic acid]n in the cytosol. rxn46344_c0 (EC 6.3.2.30), encoded by MDA3822456.1.
- [L-4-(L-arginin-2-N-yl)aspartic acid]n + ATP + L-Aspartate <-> Cyanophycin-aspartate + ADP + Phosphate in the cytosol. CphA (ambiguous) (EC 6.3.2.29), encoded by MDA3822456.1.
- H2O + [L-4-(L-arginin-2-N-yl)aspartic acid]n <-> (2S)-2-{[(3S)-3-azaniumyl-3-carboxylatopropanoyl]amino}-5-{[azaniumyl(imino)methyl]amino}pentanoate in the cytosol. rxn42177_c0 (EC 3.4.15.6), encoded by MDA3822455.1.

Genes: MDA3822456.1, MDA3822455.1